Path2Models BMID000000140576: Nitrotoluene degradation
Organism: Salmonella typhimurium (strain ATCC 68169 / UK-1)
4 reactions and 9 genes.
The model assigns no subsystems; reactions are grouped by the KEGG pathway of their KEGG reaction, so a group may be only a fragment of its pathway. Arrows are two-way because the pipeline did not curate directions.

- 2,4-Diamino-6-nitrotoluene <=> 2,4-Diamino-6-hydroxylaminotoluene in the intracellular. R08034 (EC 1.12.7.2, 1.12.99.6, 1.2.7.1, 1.2.7.4, 1.2.99.2, 2.1.1.245), encoded by STMUK_1503 or STMUK_1504 or STMUK_1758 or STMUK_1759 or STMUK_3135 or STMUK_3138.
- H2O + 2-hydroxylamino-4,6-dinitrotoluene + 2 NAD(+) <=> 2 H(+) + 2 NADH(2-) + 2,4,6-trinitrotoluene in the intracellular. R08042 (EC 1.-.-.-), encoded by STMUK_0583 or STMUK_0880 or STMUK_1402.
- 2 H(+) + 2 NADH(2-) + 2,4,6-trinitrotoluene <=> 4-hydroxylamino-2,6-dinitrotoluene + H2O + 2 NAD(+) in the intracellular. R08017 (EC 1.-.-.-), encoded by STMUK_0583 or STMUK_0880 or STMUK_1402.
- 2 H(+) + 2,4,6-trinitrotoluene + 2 NADPH <=> 4-hydroxylamino-2,6-dinitrotoluene + H2O + 2 NADP(+) in the intracellular. R08014 (EC 1.-.-.-, 1.7.1.-), encoded by STMUK_0583 or STMUK_0880 or STMUK_1402.

Genes: STMUK_1503, STMUK_1504, STMUK_1758, STMUK_1759, STMUK_3135, STMUK_3138, STMUK_0583, STMUK_0880, STMUK_1402